SRR9275512.asm1 (Gibbons-Lab/2021_microbiome_course_data): Fatty acid synthesis
Organism: an organism or community that the file does not name
4 reactions and 1 gene.
The model file names no subsystems; reactions are grouped by the subsystem or pathway that their identifiers have in BiGG, VMH, KEGG or MetaCyc, so a group may be only a fragment of its pathway.

1. Fatty acid biosynthesis (n-C14:1)
   Dodecanoyl-ACP (n-C12:0ACP) + 2 H+ + Malonyl-[acyl-carrier protein] + NADPH => Acyl carrier protein + CO2 + H2O + NADP+ + Cis-tetradec-7-enoyl-[acyl-carrier protein] (n-C14:1)  (cytosol)
   MetaNetX MNXR99417

2. B-ketoacyl synthetase (octadecanoate), EC 2.3.1.41
   Acetyl-CoA + 23 H+ + 8 Malonyl CoA + 16 NADPH => 8 CO2 + 9 CoA + 7 H2O + 16 NADP+ + Octadecanoate (n-C18:0)  (cytosol)
   Genes: k141_39_213
   MetaNetX MNXR100911

3. B-ketoacyl synthetase (n-C18:1)
   Acetyl-CoA + 22 H+ + 8 Malonyl CoA + 15 NADPH => 8 CO2 + 9 CoA + 7 H2O + 15 NADP+ + Octadecenoate (n-C18:1)  (cytosol)
   Genes: k141_39_213
   MetaNetX MNXR100915

4. B-ketoacyl synthetase (n-C16:1)
   Acetyl-CoA + 19 H+ + 7 Malonyl CoA + 13 NADPH => 7 CO2 + 8 CoA + 6 H2O + Hexadecenoate (n-C16:1) + 13 NADP+  (cytosol)
   Genes: k141_39_213
   MetaNetX MNXR100923